Pathway: Biosynthesis of secondary metabolites - Bacteroides parvus (part 2 of 2)
KEGG pathway bhum01110
Organism: Bacteroides parvus (Prokaryotes > Bacteria > Bacteroidota > Bacteroides)
Genes are placed on KEGG's reference pathway by orthology. The organism may not use every step.

[Further reactions]
- cis-beta-D-Glucosyl-2-hydroxycinnamate <=> cis-2-Hydroxycinnamate. cis-beta-D-Glucosyl-2-hydroxycinnamate + H2O <=> cis-2-Hydroxycinnamate + D-Glucose (R04998, EC 3.2.1.21). Catalysed by beta-glucosidase: JXR92_000765, JXR92_002250, bglX (JXR92_002360), bglX (JXR92_002375), bglX (JXR92_002845), JXR92_004475, JXR92_004820, JXR92_005240, JXR92_005245, JXR92_005560, JXR92_007505, bglX (JXR92_009515), bglX (JXR92_011625), JXR92_015355, JXR92_015360, JXR92_016310.
- Malonyl-CoA <=> Dodecanoyl-[acyl-carrier protein]. Malonyl-CoA + Acetyl-CoA <=> Dodecanoyl-[acyl-carrier protein] (R11671). Catalysed by 3-oxoacyl-[acyl-carrier protein] reductase: fabG (JXR92_006360); enoyl-[acyl-carrier protein] reductase I: JXR92_007355; [acyl-carrier-protein] S-malonyltransferase: fabD.
- L-Aspartate <=> Oxaloacetate. L-Aspartate + 2-Oxoglutarate <=> Oxaloacetate + L-Glutamate (R00355, EC 2.6.1.1). Catalysed by aspartate aminotransferase: JXR92_001305, JXR92_014350.
- Oxaloacetate <=> Phosphoenolpyruvate. ATP + Oxaloacetate <=> ADP + Phosphoenolpyruvate + CO2 (R00341, EC 4.1.1.49). Catalysed by phosphoenolpyruvate carboxykinase (ATP): pckA (JXR92_003135).
- Pyruvate <=> Phosphoenolpyruvate. ATP + Pyruvate <=> ADP + Phosphoenolpyruvate (R00200, EC 2.7.1.40). Catalysed by pyruvate kinase: pyk (JXR92_003210).
- Pyruvate <=> Acetyl-CoA. Pyruvate + CoA + NAD+ <=> Acetyl-CoA + CO2 + NADH + H+ (R00209, EC 1.2.1.104). Catalysed by dihydrolipoyl dehydrogenase: lpdA.
- Pyruvate <=> Acetyl-CoA. 2 Reduced ferredoxin + Acetyl-CoA + CO2 + 2 H+ <=> 2 Oxidized ferredoxin + Pyruvate + CoA (R01196, EC 1.2.7.1, 1.2.7.11). Catalysed by 2-oxoglutarate/2-oxoacid ferredoxin oxidoreductase subunit alpha: JXR92_003090, JXR92_010120; 2-oxoglutarate/2-oxoacid ferredoxin oxidoreductase subunit beta: JXR92_003095, JXR92_010110; pyruvate-ferredoxin/flavodoxin oxidoreductase: nifJ (JXR92_008675).
- L-Tyrosine <=> 3-(4-Hydroxyphenyl)pyruvate. L-Tyrosine + 2-Oxoglutarate <=> 3-(4-Hydroxyphenyl)pyruvate + L-Glutamate (R00734, EC 2.6.1.1, 2.6.1.9). Catalysed by aspartate aminotransferase: JXR92_001305, JXR92_014350; histidinol-phosphate aminotransferase: JXR92_005030, hisC.
- Dimethylallyl diphosphate <=> tRNA containing 6-isopentenyladenosine. Dimethylallyl diphosphate + tRNA adenine <=> Diphosphate + tRNA containing 6-isopentenyladenosine (R01122, EC 2.5.1.75). Catalysed by tRNA dimethylallyltransferase: miaA (JXR92_007600), miaA (JXR92_008145).
- Dimethylallyl diphosphate <=> 1-Hydroxy-2-methyl-2-butenyl 4-diphosphate. Dimethylallyl diphosphate + 2 Oxidized ferredoxin + H2O <=> 1-Hydroxy-2-methyl-2-butenyl 4-diphosphate + 2 Reduced ferredoxin + 2 H+ (R08210, EC 1.17.7.4). Catalysed by 4-hydroxy-3-methylbut-2-en-1-yl diphosphate reductase: JXR92_017145.
- 2-Oxoglutarate <=> Succinyl-CoA. 2 Reduced ferredoxin + Succinyl-CoA + CO2 + 2 H+ <=> 2 Oxidized ferredoxin + 2-Oxoglutarate + CoA (R01197, EC 1.2.7.11, 1.2.7.3). Catalysed by 2-oxoglutarate/2-oxoacid ferredoxin oxidoreductase subunit alpha: JXR92_003090, JXR92_010120; 2-oxoglutarate/2-oxoacid ferredoxin oxidoreductase subunit beta: JXR92_003095, JXR92_010110; 2-oxoglutarate ferredoxin oxidoreductase subunit delta: JXR92_010125; 2-oxoglutarate ferredoxin oxidoreductase subunit gamma: JXR92_010105.
- 2-Oxoglutarate <=> Succinyl-CoA. 2-Oxoglutarate + CoA + NAD+ <=> Succinyl-CoA + CO2 + NADH + H+ (R08549, EC 1.2.1.105). Catalysed by dihydrolipoyl dehydrogenase: lpdA.
- L-Glutamate <=> 2-Oxoglutarate. 2 L-Glutamate + NADP+ <=> L-Glutamine + 2-Oxoglutarate + NADPH + H+ (R00114, EC 1.4.1.13). Catalysed by glutamate synthase (NADPH) large chain: gltB (JXR92_013810); glutamate synthase (NADPH) small chain: JXR92_007965, JXR92_013815.
- L-Glutamate <=> L-Glutamyl 5-phosphate. ATP + L-Glutamate <=> ADP + L-Glutamyl 5-phosphate (R00239, EC 2.7.2.11). Catalysed by glutamate 5-kinase: proB (JXR92_001940).
- N-Acetyl-L-glutamate <=> N-Acetyl-L-glutamate 5-phosphate. ATP + N-Acetyl-L-glutamate <=> ADP + N-Acetyl-L-glutamate 5-phosphate (R02649, EC 2.7.2.8). Catalysed by acetylglutamate kinase: argB (JXR92_005175).
- 3-Phospho-D-glycerate <=> 3-Phospho-D-glyceroyl phosphate. ATP + 3-Phospho-D-glycerate <=> ADP + 3-Phospho-D-glyceroyl phosphate (R01512, EC 2.7.2.3). Catalysed by phosphoglycerate kinase: JXR92_008945.
- 3-Phospho-D-glycerate <=> 3-Phosphonooxypyruvate. 3-Phospho-D-glycerate + NAD+ <=> 3-Phosphonooxypyruvate + NADH + H+ (R01513, EC 1.1.1.95). Catalysed by D-3-phosphoglycerate dehydrogenase / 2-oxoglutarate reductase: JXR92_010780.
- L-Serine <=> Pyruvate. L-Serine <=> Pyruvate + Ammonia (R00220, EC 4.3.1.17). Catalysed by L-serine dehydratase: JXR92_015680.
- L-Serine <=> O-Phospho-L-serine. O-Phospho-L-serine + H2O <=> L-Serine + Orthophosphate (R00582, EC 3.1.3.3). Catalysed by phosphoserine phosphatase: serB (JXR92_013175).
- O-Phospho-L-serine <=> 3-Phosphonooxypyruvate. O-Phospho-L-serine + 2-Oxoglutarate <=> 3-Phosphonooxypyruvate + L-Glutamate (R04173, EC 2.6.1.52). Catalysed by phosphoserine aminotransferase: serC (JXR92_010775).
- L-Cystathionine <=> L-Homocysteine. L-Cystathionine + H2O <=> L-Homocysteine + Ammonia + Pyruvate (R01286, EC 4.4.1.13). Catalysed by cysteine-S-conjugate beta-lyase: JXR92_007490, JXR92_011765.
- L-Homocysteine <=> L-Methionine. 5-Methyltetrahydrofolate + L-Homocysteine <=> Tetrahydrofolate + L-Methionine (R00946, EC 2.1.1.13). Catalysed by 5-methyltetrahydrofolate--homocysteine methyltransferase: metH (JXR92_016030).
- 2-(2'-Methylthio)ethylmalic acid <=> 3-(2'-Methylthio)ethylmalic acid (R08620, EC 4.2.1.170). Catalysed by 3-isopropylmalate/(R)-2-methylmalate dehydratase large subunit: leuC.
- 2-Oxo-5-methylthiopentanoic acid <=> Homomethionine. 2-Oxo-5-methylthiopentanoic acid + L-Amino acid <=> Homomethionine + 2-Oxo acid (R08622, EC 2.6.1.-). Catalysed by branched-chain amino acid aminotransferase: JXR92_000870.
- D-Glycerate <=> 2-Phospho-D-glycerate. D-Glycerate + ATP <=> 2-Phospho-D-glycerate + ADP (R08572, EC 2.7.1.165). Catalysed by glycerate 2-kinase: JXR92_010810.
- 2-Phospho-D-glycerate <=> Phosphoenolpyruvate. 2-Phospho-D-glycerate <=> Phosphoenolpyruvate + H2O (R00658, EC 4.2.1.11). Catalysed by enolase 1/2/3: eno (JXR92_009520).
- 2-Phospho-D-glycerate <=> 3-Phospho-D-glycerate (R01518, EC 5.4.2.11, 5.4.2.12). Catalysed by 2,3-bisphosphoglycerate-dependent phosphoglycerate mutase: gpmA (JXR92_001430), gpmA (JXR92_014190); 2,3-bisphosphoglycerate-independent phosphoglycerate mutase: gpmI (JXR92_002600); 2,3-bisphosphoglycerate-independent phosphoglycerate mutase: JXR92_006560.
- Ammonia <=> L-Glutamine. L-Glutamine + H2O <=> L-Glutamate + Ammonia (R00256, EC 3.5.1.2, 6.3.5.5). Catalysed by glutaminase: JXR92_002785, glsA (JXR92_014525); carbamoyl-phosphate synthase large subunit: carB; carbamoyl-phosphate synthase small subunit: carA.
- L-Proline <=> (S)-1-Pyrroline-5-carboxylate. L-Proline + NAD+ <=> (S)-1-Pyrroline-5-carboxylate + NADH + H+ (R01248, EC 1.5.1.2). Catalysed by pyrroline-5-carboxylate reductase: proC (JXR92_001845).
- L-Proline <=> (S)-1-Pyrroline-5-carboxylate. L-Proline + NADP+ <=> (S)-1-Pyrroline-5-carboxylate + NADPH + H+ (R01251, EC 1.5.1.2). Catalysed by pyrroline-5-carboxylate reductase: proC.
- CDP-diacylglycerol <=> Phosphatidylserine. CDP-diacylglycerol + L-Serine <=> CMP + Phosphatidylserine (R01800, EC 2.7.8.8). Catalysed by CDP-diacylglycerol---serine O-phosphatidyltransferase: pssA (JXR92_006920).
- Phosphatidylserine <=> Phosphatidylethanolamine. Phosphatidylserine <=> Phosphatidylethanolamine + CO2 (R02055, EC 4.1.1.65). Catalysed by phosphatidylserine decarboxylase: JXR92_006925.
- Phosphatidate <=> CDP-diacylglycerol. CTP + Phosphatidate <=> Diphosphate + CDP-diacylglycerol (R01799, EC 2.7.7.41). Catalysed by phosphatidate cytidylyltransferase: JXR92_007125.
- Phosphatidate <=> 1-Acyl-sn-glycerol 3-phosphate. Phosphatidate + CoA <=> 1-Acyl-sn-glycerol 3-phosphate + Acyl-CoA (R02241, EC 2.3.1.51). Catalysed by 1-acyl-sn-glycerol-3-phosphate acyltransferase: JXR92_009780.
- 1,2-Diacyl-sn-glycerol <=> Phosphatidate. ATP + 1,2-Diacyl-sn-glycerol <=> ADP + Phosphatidate (R02240, EC 2.7.1.107). Catalysed by diacylglycerol kinase (ATP): JXR92_013560.
- L-Glutamate 5-semialdehyde <=> L-Glutamyl 5-phosphate. L-Glutamate 5-semialdehyde + Orthophosphate + NADP+ <=> L-Glutamyl 5-phosphate + NADPH + H+ (R03313, EC 1.2.1.41). Catalysed by glutamate-5-semialdehyde dehydrogenase: JXR92_001945.
- N-Acetyl-L-glutamate 5-semialdehyde <=> N-Acetyl-L-glutamate 5-phosphate. N-Acetyl-L-glutamate 5-semialdehyde + Orthophosphate + NADP+ <=> N-Acetyl-L-glutamate 5-phosphate + NADPH + H+ (R03443, EC 1.2.1.38). Catalysed by N-acetyl-gamma-glutamyl-phosphate reductase: argC (JXR92_001835).
- sn-Glycerol 3-phosphate <=> Glycerone phosphate. sn-Glycerol 3-phosphate + NAD+ <=> Glycerone phosphate + NADH + H+ (R00842, EC 1.1.1.94). Catalysed by glycerol-3-phosphate dehydrogenase (NAD(P)+): JXR92_017295.
- sn-Glycerol 3-phosphate <=> Glycerone phosphate. sn-Glycerol 3-phosphate + NADP+ <=> Glycerone phosphate + NADPH + H+ (R00844, EC 1.1.1.94). Catalysed by glycerol-3-phosphate dehydrogenase (NAD(P)+): JXR92_017295.
- D-Ribulose 5-phosphate <=> D-Xylulose 5-phosphate (R01529, EC 5.1.3.1). Catalysed by ribulose-phosphate 3-epimerase: rpe (JXR92_000250).
- 2-Polyprenyl-6-methoxy-1,4-benzoquinone <=> 2-Polyprenyl-3-methyl-6-methoxy-1,4-benzoquinone. 2-Polyprenyl-6-methoxy-1,4-benzoquinone + S-Adenosyl-L-methionine <=> 2-Polyprenyl-3-methyl-6-methoxy-1,4-benzoquinone + S-Adenosyl-L-homocysteine (R08774). Catalysed by demethylmenaquinone methyltransferase / 2-methoxy-6-polyprenyl-1,4-benzoquinol methylase: ubiE.
- D-Fructose 6-phosphate <=> D-Fructose 1,6-bisphosphate. ATP + D-Fructose 6-phosphate <=> ADP + D-Fructose 1,6-bisphosphate (R00756, EC 2.7.1.11). Catalysed by 6-phosphofructokinase 1: pfkA (JXR92_001415), pfkA (JXR92_017150); ATP-dependent phosphofructokinase / diphosphate-dependent phosphofructokinase: JXR92_004985.
- D-Fructose 1,6-bisphosphate <=> Glycerone phosphate + D-Glyceraldehyde 3-phosphate (R01068, EC 4.1.2.13). Catalysed by fructose-bisphosphate aldolase, class II: JXR92_009575; fructose-bisphosphate aldolase, class I: JXR92_001435.
- D-Glyceraldehyde 3-phosphate <=> Glycerone phosphate (R01015, EC 5.3.1.1). Catalysed by triosephosphate isomerase (TIM): tpiA (JXR92_000405).
- D-Glyceraldehyde 3-phosphate <=> 3-Phospho-D-glyceroyl phosphate. D-Glyceraldehyde 3-phosphate + Orthophosphate + NAD+ <=> 3-Phospho-D-glyceroyl phosphate + NADH + H+ (R01061, EC 1.2.1.12). Catalysed by glyceraldehyde 3-phosphate dehydrogenase (phosphorylating): gap (JXR92_007885).
- D-Glyceraldehyde 3-phosphate + D-Fructose 6-phosphate <=> D-Erythrose 4-phosphate + D-Xylulose 5-phosphate. D-Fructose 6-phosphate + D-Glyceraldehyde 3-phosphate <=> D-Erythrose 4-phosphate + D-Xylulose 5-phosphate (R01067, EC 2.2.1.1). Catalysed by transketolase: JXR92_010140.
- D-Glyceraldehyde 3-phosphate + Sedoheptulose 7-phosphate <=> D-Xylulose 5-phosphate + D-Ribose 5-phosphate. Sedoheptulose 7-phosphate + D-Glyceraldehyde 3-phosphate <=> D-Ribose 5-phosphate + D-Xylulose 5-phosphate (R01641, EC 2.2.1.1). Catalysed by transketolase: JXR92_010140.
- D-Ribose 5-phosphate <=> 5-Phospho-alpha-D-ribose 1-diphosphate. ATP + D-Ribose 5-phosphate <=> AMP + 5-Phospho-alpha-D-ribose 1-diphosphate (R01049, EC 2.7.6.1). Catalysed by ribose-phosphate pyrophosphokinase: JXR92_012700.
- D-Ribose 5-phosphate <=> D-Ribulose 5-phosphate (R01056, EC 5.3.1.6). Catalysed by ribose 5-phosphate isomerase B: rpiB (JXR92_010135).
- D-Glyceraldehyde 3-phosphate + Sedoheptulose 7-phosphate <=> D-Erythrose 4-phosphate + D-Fructose 6-phosphate. Sedoheptulose 7-phosphate + D-Glyceraldehyde 3-phosphate <=> D-Erythrose 4-phosphate + D-Fructose 6-phosphate (R08575, EC 2.2.1.2). Catalysed by transaldolase: fsa (JXR92_009050).
- D-Fructose 6-phosphate <=> D-Fructose 1,6-bisphosphate. D-Fructose 1,6-bisphosphate + H2O <=> D-Fructose 6-phosphate + Orthophosphate (R00762, EC 3.1.3.11). Catalysed by fructose-1,6-bisphosphatase III: JXR92_010520.
- D-Fructose 6-phosphate <=> D-Fructose 1,6-bisphosphate. Diphosphate + D-Fructose 6-phosphate <=> Orthophosphate + D-Fructose 1,6-bisphosphate (R00764, EC 2.7.1.90). Catalysed by diphosphate-dependent phosphofructokinase: JXR92_010035; ATP-dependent phosphofructokinase / diphosphate-dependent phosphofructokinase: JXR92_004985.
- 2-Oxoadipate <=> Glutaryl-CoA. 2-Oxoadipate + CoA + NAD+ <=> Glutaryl-CoA + CO2 + NADH + H+ (R01933, EC 1.2.1.-). Catalysed by dihydrolipoyl dehydrogenase: lpdA.
- Indole <=> L-Tryptophan. L-Serine + Indole <=> L-Tryptophan + H2O (R00674, EC 4.2.1.20). Catalysed by tryptophan synthase alpha chain: trpA; tryptophan synthase beta chain: trpB; tryptophan synthase beta chain: JXR92_015760.
- meso-2,6-Diaminoheptanedioate <=> L-2-Amino-6-oxoheptanedioate. meso-2,6-Diaminoheptanedioate + NADP+ + H2O <=> L-2-Amino-6-oxoheptanedioate + Ammonia + NADPH + H+ (R02755, EC 1.4.1.16). Catalysed by diaminopimelate dehydrogenase: JXR92_016835.
- L-Arginine <=> Agmatine. L-Arginine <=> Agmatine + CO2 (R00566, EC 4.1.1.19). Catalysed by arginine decarboxylase: speA (JXR92_005170).
- Agmatine <=> N1-[(S)-3-amino-3-carboxypropyl]agmatine. N1-[(S)-3-amino-3-carboxypropyl]agmatine + NADP+ + H2O <=> Agmatine + L-Aspartate 4-semialdehyde + NADPH + H+ (R13291, EC 1.5.1.55). Catalysed by carboxyaminopropylagmatine dehydrogenase: JXR92_015855.
- N1-[(S)-3-amino-3-carboxypropyl]agmatine <=> N1-(3-Aminopropyl)agmatine. N1-[(S)-3-amino-3-carboxypropyl]agmatine <=> N1-(3-Aminopropyl)agmatine + CO2 (R13284, EC 4.1.1.127). Catalysed by carboxyaminopropylagmatine decarboxylase: nspC (JXR92_011660).
- Propanoyl-CoA <=> (S)-Methylmalonyl-CoA. ATP + Propanoyl-CoA + HCO3- <=> ADP + Orthophosphate + (S)-Methylmalonyl-CoA (R01859, EC 6.4.1.3). Catalysed by propionyl-CoA carboxylase beta subunit: JXR92_012245.
- Isocitrate <=> Oxalosuccinate. Isocitrate + NADP+ <=> Oxalosuccinate + NADPH + H+ (R01899, EC 1.1.1.42). Catalysed by isocitrate dehydrogenase: icd (JXR92_017180).
- Oxalosuccinate <=> 2-Oxoglutarate. Oxalosuccinate <=> 2-Oxoglutarate + CO2 (R00268, EC 1.1.1.42). Catalysed by isocitrate dehydrogenase: icd.
- (S)-Malate <=> Fumarate. (S)-Malate <=> Fumarate + H2O (R01082, EC 4.2.1.2). Catalysed by fumarate hydratase, class I: JXR92_006780.
- D-Glucose 1-phosphate <=> alpha-D-Glucose 6-phosphate (R00959, EC 5.4.2.2). Catalysed by phosphoglucomutase: JXR92_014495.
- alpha-D-Glucose 6-phosphate <=> beta-D-Glucose 6-phosphate (R02739, EC 5.3.1.9). Catalysed by glucose-6-phosphate isomerase: JXR92_017300.
- beta-D-Glucose 6-phosphate <=> D-Glucono-1,5-lactone 6-phosphate. beta-D-Glucose 6-phosphate + NADP+ <=> D-Glucono-1,5-lactone 6-phosphate + NADPH + H+ (R02736, EC 1.1.1.363, 1.1.1.49). Catalysed by glucose-6-phosphate 1-dehydrogenase: zwf (JXR92_010560).
- D-Glucono-1,5-lactone 6-phosphate <=> 6-Phospho-D-gluconate. D-Glucono-1,5-lactone 6-phosphate + H2O <=> 6-Phospho-D-gluconate (R02035, EC 3.1.1.31). Catalysed by 6-phosphogluconolactonase: pgl (JXR92_010565); 6-phosphogluconolactonase: JXR92_016315.
- 6-Phospho-D-gluconate <=> D-Ribulose 5-phosphate. 6-Phospho-D-gluconate + NADP+ <=> D-Ribulose 5-phosphate + CO2 + NADPH + H+ (R01528, EC 1.1.1.44). Catalysed by 6-phosphogluconate dehydrogenase: gnd (JXR92_010555).
- 6-Phospho-D-gluconate <=> D-Ribulose 5-phosphate. 6-Phospho-D-gluconate + NAD+ <=> D-Ribulose 5-phosphate + CO2 + NADH + H+ (R10221, EC 1.1.1.343). Catalysed by 6-phosphogluconate dehydrogenase: gnd.
- beta-D-Glucose 6-phosphate <=> D-Glucono-1,5-lactone 6-phosphate. beta-D-Glucose 6-phosphate + NAD+ <=> D-Glucono-1,5-lactone 6-phosphate + NADH + H+ (R10907, EC 1.1.1.363). Catalysed by glucose-6-phosphate 1-dehydrogenase: zwf.
- alpha-D-Glucose 6-phosphate <=> beta-D-Fructose 6-phosphate (R02740, EC 5.3.1.9). Catalysed by glucose-6-phosphate isomerase: JXR92_017300.
- alpha-D-Glucose 6-phosphate <=> D-Fructose 6-phosphate (R13199, EC 5.3.1.9). Catalysed by glucose-6-phosphate isomerase: JXR92_017300.
- D-Glucose 1-phosphate <=> D-Glucose 6-phosphate (R08639, EC 5.4.2.2). Catalysed by phosphoglucomutase: JXR92_014495.
- D-Glucose 6-phosphate <=> D-Glucose. ATP + D-Glucose <=> ADP + D-Glucose 6-phosphate (R00299, EC 2.7.1.2). Catalysed by glucokinase: JXR92_000335, JXR92_001755, JXR92_007390, JXR92_016755.
- D-Glucose 6-phosphate <=> D-Fructose 6-phosphate (R00771, EC 5.3.1.9). Catalysed by glucose-6-phosphate isomerase: JXR92_017300.
- D-Glucose 6-phosphate <=> 1D-myo-Inositol 3-phosphate (R07324, EC 5.5.1.4). Catalysed by myo-inositol-1-phosphate synthase: JXR92_009645.
- 1D-myo-Inositol 3-phosphate <=> myo-Inositol. 1D-myo-Inositol 3-phosphate + H2O <=> myo-Inositol + Orthophosphate (R01187, EC 3.1.3.25). Catalysed by myo-inositol-1(or 4)-monophosphatase: JXR92_002890.
- Starch <=> D-Glucose 1-phosphate. Starch + Orthophosphate <=> Amylose + D-Glucose 1-phosphate (R02111, EC 2.4.1.1). Catalysed by glycogen phosphorylase: glgP (JXR92_001405), JXR92_014205; 4-alpha-glucanotransferase: JXR92_000020; pullulanase: pulA (JXR92_009040).
- Starch <=> Maltose + Dextrin. Starch <=> Dextrin + Maltose (R02112, EC 3.2.1.1). Catalysed by alpha-amylase: JXR92_008895; alpha-amylase: JXR92_007930.
- Maltodextrin <=> Maltose. Maltodextrin + H2O <=> Maltose (R11262, EC 3.2.1.1). Catalysed by alpha-amylase: JXR92_008895; alpha-amylase: JXR92_007930.
- L-Homoserine <=> O-Succinyl-L-homoserine. Succinyl-CoA + L-Homoserine <=> CoA + O-Succinyl-L-homoserine (R01777, EC 2.3.1.46). Catalysed by homoserine O-succinyltransferase/O-acetyltransferase: metA (JXR92_006505).
- Succinate <=> Fumarate. Quinone + Succinate <=> Hydroquinone + Fumarate (R02164, EC 1.3.5.1). Catalysed by succinate dehydrogenase flavoprotein subunit: JXR92_003520; succinate dehydrogenase iron-sulfur subunit: JXR92_003525; succinate dehydrogenase cytochrome b subunit: JXR92_003515.
- L-Threonine <=> Glycine. L-Threonine <=> Glycine + Acetaldehyde (R00751, EC 4.1.2.48). Catalysed by threonine aldolase: JXR92_008575.
- Aminofructose 6-phosphate <=> Iminoerythrose 4-phosphate. Aminofructose 6-phosphate + D-Ribose 5-phosphate <=> Iminoerythrose 4-phosphate + Sedoheptulose 7-phosphate (R06590, EC 2.2.1.1). Catalysed by transketolase: JXR92_010140.
- AMP <=> ADP. ATP + AMP <=> 2 ADP (R00127, EC 2.7.4.3). Catalysed by adenylate kinase: JXR92_007700.
- IMP <=> 1-(5'-Phosphoribosyl)-5-formamido-4-imidazolecarboxamide. IMP + H2O <=> 1-(5'-Phosphoribosyl)-5-formamido-4-imidazolecarboxamide (R01127, EC 3.5.4.10). Catalysed by phosphoribosylaminoimidazolecarboxamide formyltransferase / IMP cyclohydrolase: purH (JXR92_006450), JXR92_007145.
- IMP <=> Xanthosine 5'-phosphate. IMP + NAD+ + H2O <=> Xanthosine 5'-phosphate + NADH + H+ (R01130, EC 1.1.1.205). Catalysed by IMP dehydrogenase: guaB (JXR92_001150).
- Xanthosine 5'-phosphate <=> Xanthine. Xanthosine 5'-phosphate + Diphosphate <=> Xanthine + 5-Phospho-alpha-D-ribose 1-diphosphate (R02142, EC 2.4.2.22, 2.4.2.8). Catalysed by hypoxanthine phosphoribosyltransferase: hpt (JXR92_007705); xanthine phosphoribosyltransferase: xpt (JXR92_011165).
- Xanthosine 5'-phosphate <=> Xanthosine. Xanthosine 5'-phosphate + H2O <=> Xanthosine + Orthophosphate (R02719, EC 3.1.3.5). Catalysed by 5'-nucleotidase: JXR92_001740; 5'/3'-nucleotidase: surE (JXR92_007110).
- Xanthosine <=> Xanthine. Xanthosine + Orthophosphate <=> Xanthine + alpha-D-Ribose 1-phosphate (R02297, EC 2.4.2.1). Catalysed by purine-nucleoside phosphorylase: JXR92_008410.
- L-Asparagine <=> L-Aspartate. ATP + L-Aspartate + Ammonia <=> AMP + Diphosphate + L-Asparagine (R00483, EC 6.3.1.1). Catalysed by aspartate--ammonia ligase: asnA (JXR92_017345).
- L-Asparagine <=> L-Aspartate. L-Asparagine + H2O <=> L-Aspartate + Ammonia (R00485, EC 3.5.1.1). Catalysed by L-asparaginase: JXR92_006550, ansA (JXR92_014010).
- Sulfate <=> Adenylyl sulfate. ATP + Sulfate <=> Diphosphate + Adenylyl sulfate (R00529, EC 2.7.7.4). Catalysed by sulfate adenylyltransferase subunit 1: cysN (JXR92_010250); sulfate adenylyltransferase subunit 2: cysD (JXR92_010245).
- L-Asparagine <=> L-Aspartate. ATP + L-Aspartate + L-Glutamine + H2O <=> AMP + Diphosphate + L-Asparagine + L-Glutamate (R00578, EC 6.3.5.4). Catalysed by asparagine synthase (glutamine-hydrolysing): asnB (JXR92_013820), JXR92_014115.
- N-Acetylornithine <=> L-Ornithine. N-Acetylornithine + H2O <=> Acetate + L-Ornithine (R00669, EC 3.5.1.16). Catalysed by acetylornithine deacetylase: JXR92_002445.
- 5-Phosphoribosylamine <=> 5-Phospho-alpha-D-ribose 1-diphosphate. 5-Phosphoribosylamine + Diphosphate + L-Glutamate <=> L-Glutamine + 5-Phospho-alpha-D-ribose 1-diphosphate + H2O (R01072, EC 2.4.2.14). Catalysed by amidophosphoribosyltransferase: JXR92_009545, JXR92_013800.
- L-Leucine <=> 4-Methyl-2-oxopentanoate. L-Leucine + 2-Oxoglutarate <=> 4-Methyl-2-oxopentanoate + L-Glutamate (R01090, EC 2.6.1.42). Catalysed by branched-chain amino acid aminotransferase: JXR92_000870.
- alpha-D-Glucose <=> beta-D-Glucose (R01602, EC 5.1.3.3). Catalysed by aldose 1-epimerase: JXR92_000965, JXR92_004630, JXR92_010175, JXR92_010190.
- beta-D-Glucose <=> beta-D-Glucose 6-phosphate. ATP + beta-D-Glucose <=> ADP + beta-D-Glucose 6-phosphate (R01600, EC 2.7.1.2). Catalysed by glucokinase: JXR92_000335, JXR92_001755, JXR92_007390, JXR92_016755.
- alpha-D-Glucose <=> alpha-D-Glucose 6-phosphate. ATP + alpha-D-Glucose <=> ADP + alpha-D-Glucose 6-phosphate (R01786, EC 2.7.1.2). Catalysed by glucokinase: JXR92_000335, JXR92_001755, JXR92_007390, JXR92_016755.
- N-Acetylornithine <=> N-Acetyl-L-glutamate 5-semialdehyde. N-Acetylornithine + 2-Oxoglutarate <=> N-Acetyl-L-glutamate 5-semialdehyde + L-Glutamate (R02283, EC 2.6.1.11). Catalysed by acetylornithine/N-succinyldiaminopimelate aminotransferase: JXR92_001840.
- Bilirubin beta-diglucuronide <=> D-Urobilinogen. Bilirubin beta-diglucuronide + 2 H2O + 3 Reduced acceptor <=> D-Urobilinogen + 2 D-Glucuronate + 3 Acceptor (R04979, EC 3.2.1.31). Catalysed by beta-glucuronidase: JXR92_000505, JXR92_009980.
- Prunasin <=> Mandelonitrile. Prunasin + H2O <=> Mandelonitrile + D-Glucose (R02558, EC 3.2.1.21). Catalysed by beta-glucosidase: JXR92_000765, JXR92_002250, bglX, JXR92_004475, JXR92_004820, JXR92_005240, JXR92_005245, JXR92_005560, JXR92_007505, JXR92_015355, JXR92_015360, JXR92_016310.
- Prunasin <=> Amygdalin. Prunasin + D-Glucose <=> Amygdalin + H2O (R02985, EC 3.2.1.21). Catalysed by beta-glucosidase: JXR92_000765, JXR92_002250, bglX, JXR92_004475, JXR92_004820, JXR92_005240, JXR92_005245, JXR92_005560, JXR92_007505, JXR92_015355, JXR92_015360, JXR92_016310.
- 5-Phosphoribosylamine <=> 5'-Phosphoribosylglycinamide. ATP + 5-Phosphoribosylamine + Glycine <=> ADP + Orthophosphate + 5'-Phosphoribosylglycinamide (R04144, EC 6.3.4.13). Catalysed by phosphoribosylamine---glycine ligase: purD (JXR92_003620).
- 5'-Phosphoribosylglycinamide <=> 5'-Phosphoribosyl-N-formylglycinamide. 10-Formyltetrahydrofolate + 5'-Phosphoribosylglycinamide <=> Tetrahydrofolate + 5'-Phosphoribosyl-N-formylglycinamide (R04325, EC 2.1.2.2). Catalysed by phosphoribosylglycinamide formyltransferase 1: purN (JXR92_005005).
- 5'-Phosphoribosyl-N-formylglycinamide <=> 2-(Formamido)-N1-(5'-phosphoribosyl)acetamidine. ATP + 5'-Phosphoribosyl-N-formylglycinamide + L-Glutamine + H2O <=> ADP + Orthophosphate + 2-(Formamido)-N1-(5'-phosphoribosyl)acetamidine + L-Glutamate (R04463, EC 6.3.5.3). Catalysed by phosphoribosylformylglycinamidine synthase: purL (JXR92_008740).
- 2-(Formamido)-N1-(5'-phosphoribosyl)acetamidine <=> Aminoimidazole ribotide. ATP + 2-(Formamido)-N1-(5'-phosphoribosyl)acetamidine <=> ADP + Orthophosphate + Aminoimidazole ribotide (R04208, EC 6.3.3.1). Catalysed by phosphoribosylformylglycinamidine cyclo-ligase: JXR92_007640.
- 5-Carboxyamino-1-(5-phospho-D-ribosyl)imidazole <=> 1-(5-Phospho-D-ribosyl)-5-amino-4-imidazolecarboxylate (R07405, EC 5.4.99.18). Catalysed by 5-(carboxyamino)imidazole ribonucleotide mutase: purE (JXR92_002775).
- 1-(5-Phospho-D-ribosyl)-5-amino-4-imidazolecarboxylate <=> 1-(5'-Phosphoribosyl)-5-amino-4-(N-succinocarboxamide)-imidazole. ATP + 1-(5-Phospho-D-ribosyl)-5-amino-4-imidazolecarboxylate + L-Aspartate <=> ADP + Orthophosphate + 1-(5'-Phosphoribosyl)-5-amino-4-(N-succinocarboxamide)-imidazole (R04591, EC 6.3.2.6). Catalysed by phosphoribosylaminoimidazole-succinocarboxamide synthase: JXR92_007670.
- 1-(5'-Phosphoribosyl)-5-amino-4-(N-succinocarboxamide)-imidazole <=> 1-(5'-Phosphoribosyl)-5-amino-4-imidazolecarboxamide. 1-(5'-Phosphoribosyl)-5-amino-4-(N-succinocarboxamide)-imidazole <=> Fumarate + 1-(5'-Phosphoribosyl)-5-amino-4-imidazolecarboxamide (R04559, EC 4.3.2.2). Catalysed by adenylosuccinate lyase: purB (JXR92_001080).
- 1-(5'-Phosphoribosyl)-5-amino-4-imidazolecarboxamide <=> 1-(5'-Phosphoribosyl)-5-formamido-4-imidazolecarboxamide. 10-Formyltetrahydrofolate + 1-(5'-Phosphoribosyl)-5-amino-4-imidazolecarboxamide <=> Tetrahydrofolate + 1-(5'-Phosphoribosyl)-5-formamido-4-imidazolecarboxamide (R04560, EC 2.1.2.3). Catalysed by phosphoribosylaminoimidazolecarboxamide formyltransferase / IMP cyclohydrolase: purH, JXR92_007145.
- 5'-Phosphoribosylglycinamide <=> 5'-Phosphoribosyl-N-formylglycinamide. Formate + ATP + 5'-Phosphoribosylglycinamide <=> ADP + Orthophosphate + 5'-Phosphoribosyl-N-formylglycinamide (R06974, EC 6.3.1.21). Catalysed by phosphoribosylglycinamide formyltransferase 2: purT (JXR92_013545).
- 2-Octaprenyl-6-methoxy-1,4-benzoquinone <=> 2-Octaprenyl-3-methyl-6-methoxy-1,4-benzoquinone. 2-Octaprenyl-6-methoxy-1,4-benzoquinone + S-Adenosyl-L-methionine <=> 2-Octaprenyl-3-methyl-6-methoxy-1,4-benzoquinone + S-Adenosyl-L-homocysteine (R04990). Catalysed by demethylmenaquinone methyltransferase / 2-methoxy-6-polyprenyl-1,4-benzoquinol methylase: ubiE.
- D-Fructose <=> D-Fructose 6-phosphate. ATP + D-Fructose <=> ADP + D-Fructose 6-phosphate (R00760, EC 2.7.1.4). Catalysed by fructokinase: JXR92_004780, JXR92_008660.
- Sucrose <=> D-Fructose. Sucrose + H2O <=> D-Fructose + D-Glucose (R00801, EC 3.2.1.20, 3.2.1.26). Catalysed by alpha-glucosidase: JXR92_000500, JXR92_001715, JXR92_002280, JXR92_004420, JXR92_011620, JXR92_013640, JXR92_016940; beta-fructofuranosidase: JXR92_008640.
- UDP-glucose <=> alpha,alpha'-Trehalose 6-phosphate. UDP-glucose + alpha-D-Glucose 6-phosphate <=> UDP + alpha,alpha'-Trehalose 6-phosphate (R02737, EC 2.4.1.15). Catalysed by trehalose 6-phosphate synthase/phosphatase: JXR92_013015.
- alpha,alpha'-Trehalose 6-phosphate <=> alpha,alpha-Trehalose. alpha,alpha'-Trehalose 6-phosphate + H2O <=> alpha,alpha-Trehalose + Orthophosphate (R02778, EC 3.1.3.12). Catalysed by trehalose 6-phosphate synthase/phosphatase: JXR92_013015.
- Enzyme N6-(dihydrolipoyl)lysine + NAD+ <=> Enzyme N6-(lipoyl)lysine + NADH + H+ (R07618, EC 1.8.1.4). Catalysed by dihydrolipoyl dehydrogenase: lpdA.

[Other genes on the map]
- ppdK (JXR92_011235): pyruvate, phosphate dikinase [K01006; EC 2.7.9.1]
- JXR92_013280: carbon-nitrogen hydrolase [K12251; EC 3.5.1.53]

[Modules complete in this genome]
- Lysine biosynthesis, DAP aminotransferase pathway, aspartate => lysine (M00527)
- Valine/isoleucine biosynthesis, pyruvate => valine / 2-oxobutanoate => isoleucine (M00019)
- Cysteine biosynthesis, serine => cysteine (M00021)
- Tryptophan biosynthesis, chorismate => tryptophan (M00023)
- Histidine biosynthesis, PRPP => histidine (M00026)
- Pantothenate biosynthesis, valine/L-aspartate => pantothenate (M00119)
- Leucine biosynthesis, 2-oxoisovalerate => 2-oxoisocaproate (M00432)
- dTDP-L-Rha biosynthesis, Glc-1P => dTDP-L-Rha (M00793)

[Related pathways]
- Glycolysis / Gluconeogenesis; Citrate cycle (TCA cycle); Pentose phosphate pathway; Ascorbate and aldarate metabolism; Ubiquinone and other terpenoid-quinone biosynthesis; Arginine biosynthesis; Purine metabolism; Alanine, aspartate and glutamate metabolism; Glycine, serine and threonine metabolism; Monobactam biosynthesis; Cysteine and methionine metabolism; Valine, leucine and isoleucine degradation; Valine, leucine and isoleucine biosynthesis; Lysine biosynthesis; Carbapenem biosynthesis; Histidine metabolism; Tryptophan metabolism; Phenylalanine, tyrosine and tryptophan biosynthesis; Novobiocin biosynthesis; Phosphonate and phosphinate metabolism; Cyanoamino acid metabolism; Starch and sucrose metabolism; Streptomycin biosynthesis; Polyketide sugar unit biosynthesis; Acarbose and validamycin biosynthesis; Glycerophospholipid metabolism; Glyoxylate and dicarboxylate metabolism; Butanoate metabolism; Riboflavin metabolism; Pantothenate and CoA biosynthesis; Porphyrin metabolism; Terpenoid backbone biosynthesis; Biosynthesis of various plant secondary metabolites
